Phospholipid Biosynthesis CL(14:0/16:1(9Z)/19:0cycw7/14:0) (PW623492)

Organism: Neisseria elongata subsp. glycolytica ATCC 29315
Category: Metabolic
Propagated by homology from PW001043

Reactions among these elements
1. PA(14:0/16:1(9Z)) + Hydrogen Ion + Cytidine triphosphate => Pyrophosphate + CDP-DG(14:0/16:1(9Z)); catalyst: Phosphatidate cytidylyltransferase

Proteins
Glycerol-3-phosphate dehydrogenase [NAD(P)+]; Phosphatidate cytidylyltransferase; Phosphatidylserine decarboxylase proenzyme; CDP-diacylglycerol--glycerol-3-phosphate 3-phosphatidyltransferase; Phosphatidylglycerophosphatase A; Pyruvate dehydrogenase

Genes in the diagram
gpsA, NELON_08495, NEIELOOT_02351, cdsA, NEIELOOT_01438, psd, pgsA, NEIELOOT_02985, pgpA, NEIELOOT_00317

Metabolites
acyl-[acp] ; a holo-[acyl-carrier protein]; Carbon dioxide; CDP-DG(14:0/16:1(9Z)); CDP-DG(19:0cycw7/14:0); CL(14:0/16:1(9Z)/19:0cycw7/14:0); Coenzyme A; Cytidine monophosphate; Cytidine triphosphate; Dihydroxyacetone phosphate; Ethanolamine; Glycerol; Glycerol 3-phosphate; Hydrogen Ion; L-Serine; LysoPA(14:0/0:0); NADP; NADPH; PA(14:0/16:1(9Z)); Palmitoleyl-CoA; PE(14:0/16:1(9Z)); PG(14:0/16:1(9Z)); PG(19:0cycw7/14:0); PGP(19:0cycw7/14:0); Phosphate; Protein; PS(14:0/16:1(9Z)); Pyrophosphate; Tetradecanoyl-CoA ; Water

Summary
Phospholipids are membrane components in E. coli. The major phospholipids of E. coli are phosphatidylethanolamine, phosphatidylglycerol, and cardiolipin. All phospholipids contain sn-glycerol-3-phosphate esterified with fatty acids at the sn-1 and sn-2 positions. The reaction starts from a glycerone phosphate (dihydroxyacetone phosphate) produced in glycolysis. The glycerone phosphate is transformed into an sn-glycerol 3-phosphate (glycerol 3 phosphate) by NADPH-driven glycerol-3-phosphate dehydrogenase. sn-Glycerol 3-phosphate is transformed to a 1-acyl-sn-glycerol 3-phosphate (lysophosphatidic acid). This can be achieved by an sn-glycerol-3-phosphate acyltransferase that interacts either with a long-chain acyl-CoA or with an acyl-[acp]. The 1-acyl-sn-glycerol 3-phosphate is transformed into a 1,2-diacyl-sn-glycerol 3-phosphate (phosphatidic acid) through a 1-acylglycerol-3-phosphate O-acyltransferase. This compound is then converted into a CPD-diacylglycerol through a CTP phosphatidate cytididyltransferase. CPD-diacylglycerol can be transformed either into an L-1-phosphatidylserine or an L-1-phosphatidylglycerol-phosphate through a phosphatidylserine synthase or a phosphatidylglycerophosphate synthase, respectively. The L-1-phosphatidylserine transforms into L-1-phosphatidylethanolamine through a phosphatidylserine decarboxylase. On the other hand, L-1-phosphatidylglycerol-phosphate gets transformed into an L-1-phosphatidyl-glycerol through a phosphatidylglycerophosphatase. These 2 products combine to produce a cardiolipin and an ethanolamine. The L-1 phosphatidyl-glycerol can also interact with cardiolipin synthase resulting in a glycerol and a cardiolipin.